Glutamate metabolism in an organism or community that the file does not name
Subsystem of NP_bin_60_pep (JianfengLiu1/Biohydrogen_GEMs_iMeta), a genome-scale metabolic model of an organism or community that the file does not name. It holds 8 reactions and 8 genes.
The model file names no subsystems; reactions are grouped by the subsystem or pathway that their identifiers have in BiGG, VMH, KEGG or MetaCyc, so a group may be only a fragment of its pathway.

reaction | equation | compartment | EC | gene rule | PMID
Glutaminase | L-Glutamine + H2O => L-Glutamate + Ammonium | cytosol | 1.4.1.13, 1.4.7.1, 3.5.1.2, 3.5.1.38, 4.3.3.6, 6.3.4.2, 6.3.5.2, 6.3.5.4, 6.3.5.5 | NP_bin_60_GM000403 or NP_bin_60_GM000700 or NP_bin_60_GM000716 | -
Glutamate Decarboxylase | L-Glutamate + H+ => 4-Aminobutanoate + CO2 | cytosol | 4.1.1.15 | NP_bin_60_GM000408 | -
Glutamate dehydrogenase  NAD | L-Glutamate + H2O + NAD+ <=> 2-Oxoglutarate + H+ + NADH + Ammonium | cytosol | 1.4.1.2, 1.4.1.3, 1.4.1.4 | NP_bin_60_GM000391 | -
Glutamate dehydrogenase (NADP) | L-Glutamate + H2O + NADP+ <=> 2-Oxoglutarate + H+ + NADPH + Ammonium | cytosol | 1.4.1.13, 1.4.1.3, 1.4.1.4 | NP_bin_60_GM000391 | -
Glutamate synthase  NADH2 | 2-Oxoglutarate + L-Glutamine + H+ + NADH => 2 L-Glutamate + NAD+ | cytosol | 1.4.1.14 | NP_bin_60_GM000700 or NP_bin_60_GM001076 | -
Glutamate synthase (NADPH) | 2-Oxoglutarate + L-Glutamine + H+ + NADPH => 2 L-Glutamate + NADP+ | cytosol | 1.4.1.13 | NP_bin_60_GM000357 or NP_bin_60_GM000700 or NP_bin_60_GM001076 | -
Glutaminase | L-Glutamine + H2O => L-Glutamate + Ammonium | periplasm | 1.4.1.13, 1.4.7.1, 3.5.1.2, 3.5.1.38, 4.3.3.6, 6.3.4.2, 6.3.5.2, 6.3.5.4, 6.3.5.5 | NP_bin_60_GM001332 | -
UDP N acetylglucosamine diphosphorylase | N-Acetyl-D-glucosamine 1-phosphate + H+ + UTP <=> Diphosphate + UDP-N-acetyl-D-galactosamine | cytosol | 2.7.7.23 | - | -